One subsystem of 1019.4 (emmamglass/ProbioticsAndWomensHealth), a genome-scale metabolic model of Capnocytophaga sputigena: 6 reactions and 9 genes.
The model file names no subsystems; reactions are grouped by the subsystem or pathway that their identifiers have in BiGG, VMH, KEGG or MetaCyc, so a group may be only a fragment of its pathway.
Identifiers like dsf:UWK_01734 are KEGG genes, often of other species, which seem to stand in for this genome's matching genes.

1. Udp-N-Acetylmuramoyl-L-Alanyl-D-Glutamyl-L-Lysine:Alanyl-D-Alanine Ligase (Adp-Forming), EC 6.3.2.10
   UDP-N-acetylmuramoyl-L-alanyl-D-glutamyl-L-lysine + ATP + Ala-Ala ⇌ UDP-N-acetylmuramoyl-L-alanyl-D-glutamyl-L-lysyl-D-alanyl-D-alanine + ADP + Phosphate + H+  (cytosol)
   Genes: dsf:UWK_01734 or hmo:HM1_1592 or capn:CBG49_03260 or net:Neut_0908

2. Undecaprenyl-diphosphate phosphohydrolase, EC 3.6.1.27
   Bactoprenyl diphosphate + H2O → Phosphate + 2 H+ + Undecaprenylphosphate  (cytosol)
   Genes: cspu:CGC55_02595 or hhl:Halha_2553 or cspu:CGC55_05970

3. Udpmurac(Oyl-L-Ala-D-Gamma-Glu-L-Lys-D-Ala-D-Ala):Undecaprenyl-Phosphate Phospho-N-Acetylmuramoyl-Pentapeptide-Transferase, EC 2.7.8.13
   Undecaprenylphosphate + UDPMurAc(oyl-L-Ala-D-gamma-Glu-L-Lys-D-Ala-D-Ala) ⇌ MurAc(oyl-L-Ala-D-gamma-Glu-L-Lys-D-Ala-D-Ala)-diphospho- undecaprenol + UMP  (cytosol)
   Genes: cspu:CGC55_04430

4. Udp-N-Acetylmuramoyl-L-Alanyl-Gamma-D-Glutamyl-Meso-2,6-Diaminopimeloyl-D-Alanyl-D-Alanine:Undecaprenyl-Phosphate Phospho-N-Acetylmuramoyl-Pentapeptide-Transferase, EC 2.7.8.13
   Undecaprenylphosphate + UDP-N-acetylmuramoyl-L-alanyl-D-glutamyl-6-carboxy-L-lysyl-D-alanyl- D-alanine ⇌ Undecaprenyl-diphospho-N-acetylmuramoyl-L-alanyl-D-glutamyl-meso-2-6-diaminopimeloyl-D-alanyl-D-alanine + UMP  (cytosol)
   Genes: cspu:CGC55_04430

5. Udp-N-Acetyl-D-Glucosamine:Undecaprenyl-Diphospho-N-Acetylmuramoyl-L-Alanyl-Gamma-D-Glutamyl-Meso-2,6-Diaminopimeloyl-D-Alanyl-D-Alanine 4-Beta-N-Acetylglucosaminlytransferase, EC 2.4.1.227
   Undecaprenyl-diphospho-N-acetylmuramoyl-L-alanyl-D-glutamyl-meso-2-6-diaminopimeloyl-D-alanyl-D-alanine + UDP-N-acetylglucosamine ⇌ Undecaprenyl-diphospho-N-acetylmuramoyl--N-acetylglucosamine-L-ala-D-glu-meso-2-6-diaminopimeloyl-D-ala-D-ala + UDP  (cytosol)
   Genes: capn:CBG49_09030

6. Udp-N-Acetyl-D-Glucosamine:N-Acetyl-Alpha-D-Muramyl(Oyl-L-Ala-Gamma-D-Glu-L-Lys-D-Ala-D-Ala)-Diphosphoundecaprenol 4-Beta-N-Acetylglucosaminlytransferase, EC 2.4.1.227
   UDP-N-acetylglucosamine + MurAc(oyl-L-Ala-D-gamma-Glu-L-Lys-D-Ala-D-Ala)-diphospho- undecaprenol ⇌ Undecaprenyl-diphospho-N-acetylmuramoyl-(N-acetylglucosamine)-L-alanyl-gamma-D-glutamyl-L-lysyl-D-alanyl-D-alanine + UDP  (cytosol)
   Genes: capn:CBG49_09030

Subsystem: Peptidoglycan biosynthesis